Organism: Saccharomyces cerevisiae
Category: Metabolic

## Summary
The biosynthesis of cardiolipin (CL) begins in the endoplasmic reticulum. Glycerone phosphate interacts with an NADPH resulting in the release of NADP and glycerol 3-phosphate. Glycerol 3-phosphate reacts with glycerol-3-phosphate O-acyltransferase resulting in the release of 1-acyl-sn-glycerol 3-phosphate (lysophosphatidic acid or LysoPA). The resulting compound reacts with an acyl-CoA via lysophosphatidate acyltransferase, resulting in the release of a phosphatidic acid (PA or 1,2-diacyl-sn-glycerol 3-phosphate). Phosphatidic acid is transported to the mitochondrial outer membrane. Once in, it gets transported into the mitochondrial inner membrane. The phosphatidic acid reacts with cytidine triphosphate through a phosphatidate cytidyltransferase resulting in the release of a CDP-diacylglycerol (CDP-DG). The resulting compound reacts with a glycerol 3-phosphate through a CDP-diacylglycerol-glycerol-3-phosphate 3-phosphatidyltransferase resulting in the release of cytidine monophosphate and phosphatidylglycerophosphate (PGP). PGP reacts with phosphatidylglycerophosphatase GEP4 resulting in the release of phosphatidylglycerol (PG). PG reacts with a CDP-DG through a cardiolipin synthase resulting in the release of CL and cytidine monophosphate. Cardiolipin remodelling begins with the removal of an acyl chain to form 1-monolysocardiolipin (1-MLCL) via the lipase Cld1p. This is followed by the enzyme Taz1p transferring an acyl chain from a phospholipid (e.g. phosphatidylcholine) to reform cardiolipin.

## Steps
1. Hydrogen Ion + Glycerone phosphate + NADPH => NADP + Glycerol 3-phosphate
2. (2E)-Hexadecenoyl-CoA + Glycerol 3-phosphate => Coenzyme A + 1-palmitoylglycerol 3-phosphate; catalysed by Glycerol-3-phosphate O-acyltransferase (GPT2, SCT1)
3. Palmityl-CoA + 1-palmitoylglycerol 3-phosphate => Coenzyme A + PA(16:0/16:0); catalysed by oleoyl-CoA: lysophosphatidate acyltransferase (LOA1, ALE1, TGL4, SLC1, TGL5)
4. Transport: PA(16:0/16:0) [Mitochondrial Outer Membrane] => PA(16:0/16:0) [Inner Membrane]; transporter: Ups1/Mdm35p heterodimer (UPS1, MDM35)
5. Transport: PA(16:0/16:0) [Endoplasmic Reticulum] => PA(16:0/16:0) [Mitochondrial Outer Membrane]; transporter: ERMES COMPLEX (MMM1, MDM12, MDM10, MDM34)
6. Cytidine triphosphate + Hydrogen Ion + PA(16:0/16:0) => Pyrophosphate + CDP-DG(15:0/20:0); catalysed by Phosphatidate cytidylyltransferase (CDS1, TAM41); EC 2.7.7.41
7. Glycerol 3-phosphate + CDP-DG(15:0/20:0) => Cytidine monophosphate + PGP(15:0/20:0) + Hydrogen Ion; catalysed by CDP-diacylglycerol--glycerol-3-phosphate 3-phosphatidyltransferase (PGS1); EC 2.7.8.5
8. Water + PGP(15:0/20:0) => PG(15:0/20:0) + Phosphate; catalysed by Phosphatidylglycerophosphatase GEP4, mitochondrial (GEP4); EC 3.1.3.27
9. PG(15:0/20:0) + CDP-DG(15:0/20:0) => Cytidine monophosphate + Hydrogen Ion + CL(15:0/20:0/15:0/20:0); catalysed by Cardiolipin synthase (CMP-forming) (CRD1); EC 2.7.8.41
10. CL(15:0/20:0/15:0/20:0) => CL(15:0/20:0/15:0/20:0) (the change is not specified)
11. CL(15:0/20:0/15:0/20:0) => 1-MLCL(0:0/16:0/16:0/16:0); catalysed by lipase Cldp1 (CENPK1137D_3078)
12. 1-MLCL(0:0/16:0/16:0/16:0) => 2-MLCL(16:0/16:0/16:0/0:0)
13. 2-MLCL(16:0/16:0/16:0/0:0) => 2-MLCL(16:0/16:0/16:0/0:0) (the change is not specified)
14. 2-MLCL(16:0/16:0/16:0/0:0) => CL(15:0/20:0/15:0/20:0); catalysed by transacylase Taz1p (CENPK1137D_1833)

## Proteins
Glycerol-3-phosphate O-acyltransferase 2 (GPT2, P36148); Glycerol-3-phosphate O-acyltransferase 1 (SCT1, P32784); acyl-CoA:lyso-phospholipid acyltransferase (ALE1, Q08548); Probable 1-acyl-sn-glycerol-3-phosphate acyltransferase (SLC1, P33333); Lipase 4 (TGL4, P36165); Lysophosphatidic acid:oleoyl-CoA acyltransferase 1 (LOA1, Q06508); Lipase 5 (TGL5, Q12043); CDP-diacylglycerol--glycerol-3-phosphate 3-phosphatidyltransferase (PGS1, P25578); Phosphatidate cytidylyltransferase, mitochondrial (TAM41, P53230); Phosphatidylglycerophosphatase GEP4, mitochondrial (GEP4, P38812); Protein UPS1, mitochondrial (UPS1, Q05776); Mitochondrial distribution and morphology protein 34 (MDM34, P53083); Phosphatidate cytidylyltransferase (CDS1, P38221); Mitochondrial distribution and morphology protein 35 (MDM35, O60200); Maintenance of mitochondrial morphology protein 1 (MMM1, P41800); Mitochondrial distribution and morphology protein 10 (MDM10, P18409); Mitochondrial distribution and morphology protein 12 (MDM12, Q92328); Cardiolipin synthase (CMP-forming) (CRD1, Q07560); lipase Cldp1 (CENPK1137D_3078, N1P9W4); transacylase Taz1p (CENPK1137D_1833, N1NWI7)

## Metabolites
(2E)-Hexadecenoyl-CoA; 1-MLCL(0:0/16:0/16:0/16:0); 1-palmitoylglycerol 3-phosphate; 2-MLCL(16:0/16:0/16:0/0:0); CDP-DG(15:0/20:0); CL(15:0/20:0/15:0/20:0); Coenzyme A; Cytidine monophosphate; Cytidine triphosphate; Glycerol 3-phosphate; Glycerone phosphate; Hydrogen Ion; NADP; NADPH; PA(16:0/16:0); PG(15:0/20:0); PGP(15:0/20:0); Palmityl-CoA; Phosphate; Pyrophosphate; Water

Pathway: Cardiolipin Biosynthesis CL(15:0/20:0/15:0/20:0) (SMP0010942, PW011800)